Starch and sucrose metabolism in Clostridium sp. KLE 1755
Subsystem of 1226325.0 (lanl/friendlyNets), a genome-scale metabolic model of Clostridium sp. KLE 1755. It holds 5 reactions and 7 genes.
The model file names no subsystems; reactions are grouped by the subsystem or pathway that their identifiers have in BiGG, VMH, KEGG or MetaCyc, so a group may be only a fragment of its pathway.

- H2O + Maltose => 2 D-Glucose in the cytosol. maltose glucohydrolase (EC 3.2.1.20), encoded by WP_268061069.1.
- Phosphate + Maltose <=> beta-D-Glucose 1-phosphate + D-Glucose in the cytosol. Maltose:phosphate 1-beta-D-glucosyltransferase (EC 2.4.1.8), encoded by WP_268059876.1 or WP_268061066.1.
- Trehalose 6-phosphate + H2O <=> D-glucose-6-phosphate + D-Glucose in the cytosol. alpha,alpha-Trehalose-6-phosphate phosphoglucohydrolase (EC 3.2.1.122, 3.2.1.93), encoded by WP_268062892.1.
- ATP + Glucose-1-phosphate => ADPglucose + PPi in the cytosol. ATP:alpha-D-glucose-1-phosphate adenylyltransferase (EC 2.7.7.27), encoded by WP_268062619.1 and WP_268062618.1.
- CELB + H2O => 2 D-Glucose in the cytosol. cellobiose glucohydrolase (EC 3.2.1.21, 3.2.1.74), encoded by WP_268060525.1.